One subsystem of ccme_p (ZOROLOLO/Chroococcidiopsis_GEM), a genome-scale metabolic model of an organism or community that the file does not name: 20 reactions and 6 genes.

reaction | equation | compartment | EC | gene rule | PMID
ATP:acetate phosphotransferase | ATP + Acetate ⇌ ADP + Acetylphosphate | cytosol | 2.7.2.1 | NZ_CP083761_1_1234 or NZ_CP083761_1_2898 | -
Ethanol:NAD+ oxidoreductase | NAD + Ethanol ⇌ H+ + NADH + Acetaldehyde | cytosol | 1.1.1.1 | NZ_CP083761_1_2855 or NZ_CP083761_1_3654 or NZ_CP083761_1_3656 | -
Glycerol:NAD+ oxidoreductase | NAD + Glycerol ⇌ H+ + NADH + D-Glyceraldehyde | cytosol | 1.1.1.1 | NZ_CP083761_1_1320 or NZ_CP083761_1_2855 or NZ_CP083761_1_3654 or NZ_CP083761_1_3656 | -
ATP:propanoate phosphotransferase | ATP + Propionate ⇌ ADP + Propionyl phosphate | cytosol | 2.7.2.15, 2.7.2.1 | NZ_CP083761_1_1234 or NZ_CP083761_1_2898 | -
Retinol:NAD+ oxidoreductase | NAD + Retinol ⇌ H+ + NADH + Retinal | cytosol | 1.1.1.1 | NZ_CP083761_1_2855 or NZ_CP083761_1_3654 or NZ_CP083761_1_3656 | -
(R)-Mevalonate:NAD+ oxidoreductase | NADH + Mevaldate → NAD + Mevalonic acid | cytosol | 1.1.1.1 | NZ_CP083761_1_2855 or NZ_CP083761_1_3654 or NZ_CP083761_1_3656 | -
Propane-1,3-diol:NAD+ 1-oxidoreductase | H+ + NADH + Propanal ⇌ NAD + Optal | cytosol | 1.1.1.1 | NZ_CP083761_1_2855 or NZ_CP083761_1_3654 or NZ_CP083761_1_3656 | -
Phenylethylalcohol:NAD+ oxidoreductase | NAD + 2-phenylethanol ⇌ H+ + NADH + alpha-Tolualdehyde | cytosol | 1.1.1.1 | NZ_CP083761_1_2855 or NZ_CP083761_1_3654 or NZ_CP083761_1_3656 | -
4-Hydroxyphenylethanol:NAD+ oxidoreductase | NAD + Tyrosol ⇌ H+ + NADH + 4-Hydroxyphenylacetaldehyde | cytosol | 1.1.1.1 | NZ_CP083761_1_2855 or NZ_CP083761_1_3654 or NZ_CP083761_1_3656 | -
rxn03282 | NAD + 5beta-Cholestane-3alpha,7alpha,26-triol ⇌ H+ + NADH + 3alpha,7alpha-Dihydroxy-5beta-cholestan-26-al | cytosol | 1.1.1.1 | NZ_CP083761_1_2855 or NZ_CP083761_1_3654 or NZ_CP083761_1_3656 | -
3,4-Dihydroxyphenylethyleneglycol:NAD+ oxidoreductase | NAD + 3,4-Dihydroxyphenylethyleneglycol ⇌ H+ + NADH + 3,4-Dihydroxymandelaldehyde | cytosol | 1.1.1.1 | NZ_CP083761_1_2855 or NZ_CP083761_1_3654 or NZ_CP083761_1_3656 | -
3-Methylbutanol:NAD(P) oxidoreductase | NAD + Isoamyl alcohol ⇌ H+ + NADH + 3-Methylbutanal | cytosol | 1.1.1.1 | NZ_CP083761_1_2855 or NZ_CP083761_1_3654 or NZ_CP083761_1_3656 | -
1-hydroxymethylnaphthalene:NAD+ oxidoreductase | NAD + 1-Naphthalenemethanol ⇌ H+ + NADH + 1-Naphthaldehyde | cytosol | 1.1.1.1 | NZ_CP083761_1_2855 or NZ_CP083761_1_3654 or NZ_CP083761_1_3656 | -
(2-naphthyl)methanol:NAD+ oxidoreductase | NAD + (2-Naphthyl)methanol ⇌ H+ + NADH + 2-Naphthaldehyde | cytosol | 1.1.1.1 | NZ_CP083761_1_2855 or NZ_CP083761_1_3654 or NZ_CP083761_1_3656 | -
Trichloroethanol:NAD+ oxidoreductase | H+ + NADH + Chloral hydrate → H2O + NAD + Trichloroethanol | cytosol | 1.1.1.1 | NZ_CP083761_1_2855 or NZ_CP083761_1_3654 or NZ_CP083761_1_3656 | -
alcophosphamide:NAD+ oxidoreductase | H+ + NADH + Aldophosphamide ⇌ NAD + Alcophosphamide | cytosol | 1.1.1.1 | NZ_CP083761_1_2855 or NZ_CP083761_1_3654 or NZ_CP083761_1_3656 | -
2-phenyl-1,3-propanediol monocarbamate:NAD+ oxidoreductase | NAD + 2-Phenyl-1,3-propanediol monocarbamate ⇌ H+ + NADH + 3-Carbamoyl-2-phenylpropionaldehyde | cytosol | 1.1.1.1 | NZ_CP083761_1_2855 or NZ_CP083761_1_3654 or NZ_CP083761_1_3656 | -
4-hydroxy-5-phenyltetrahydro-1,3-oxazin-2-one:NAD+ oxidoreductase | NAD + 4-Hydroxy-5-phenyltetrahydro-1,3-oxazin-2-one ⇌ H+ + NADH + 5-Phenyl-1,3-oxazinane-2,4-dione | cytosol | 1.1.1.1 | NZ_CP083761_1_2855 or NZ_CP083761_1_3654 or NZ_CP083761_1_3656 | -
trans-3-Chloro-2-propene-1-ol:NAD+ oxidoreductase | NAD + trans-3-Chloro-2-propene-1-ol ⇌ H+ + NADH + 3-Chloroallyl aldehyde | cytosol | 1.1.1.1 | NZ_CP083761_1_2855 or NZ_CP083761_1_3654 or NZ_CP083761_1_3656 | -
cis-3-Chloro-2-propene-1-ol:NAD+ oxidoreductase | NAD + cis-3-Chloro-2-propene-1-ol ⇌ H+ + NADH + cis-3-Chloroallyl aldehyde | cytosol | 1.1.1.1 | NZ_CP083761_1_2855 or NZ_CP083761_1_3654 or NZ_CP083761_1_3656 | -

Genes: NZ_CP083761_1_1234, NZ_CP083761_1_2898, NZ_CP083761_1_2855, NZ_CP083761_1_3654, NZ_CP083761_1_3656, NZ_CP083761_1_1320

Subsystem: ethanolamine utilization